# Tryptophan metabolism - Agarivorans sp. QJM3NY_29
KEGG pathway agaq00380
Organism: Agarivorans sp. QJM3NY_29 (Prokaryotes > Bacteria > other Gammaproteobacteria > Agarivorans)
The steps and any description are KEGG's general ones. This genome's genes are matched to them by orthology.
Only part of this genome's gene assignments is listed here.
Class: Metabolism > Amino acid metabolism

Reactions:
2-Oxoadipate => Glutaryl-CoA. 2-Oxoadipate + CoA + NAD+ <=> Glutaryl-CoA + CO2 + NADH + H+ (R01933, EC 1.2.1.-). Catalysed by dihydrolipoyl dehydrogenase: lpdA (ACRRS0_11635).
